Pathway: Pyruvate metabolism - Sphingopyxis sp. 113P3
KEGG pathway sphp00620
Organism: Sphingopyxis sp. 113P3 (Prokaryotes > Bacteria > Alphaproteobacteria > Sphingopyxis)
Genes are placed on KEGG's reference pathway by orthology. The organism may not use every step.
Class: Metabolism > Carbohydrate metabolism

Pyruvate oxidation, pyruvate => acetyl-CoA (module M00307, complete in this genome):
1) Pyruvate + Thiamin diphosphate => 2-(alpha-Hydroxyethyl)thiamine diphosphate. Pyruvate + Thiamin diphosphate <=> 2-(alpha-Hydroxyethyl)thiamine diphosphate + CO2 (R00014, EC 1.2.4.1). Catalysed by pyruvate dehydrogenase E1 component subunit alpha: LH20_07700; pyruvate dehydrogenase E1 component subunit beta: LH20_07705.
2) 2-(alpha-Hydroxyethyl)thiamine diphosphate + Enzyme N6-(lipoyl)lysine <=> [Dihydrolipoyllysine-residue acetyltransferase] S-acetyldihydrolipoyllysine + Thiamin diphosphate (R03270, EC 1.2.4.1). Catalysed by pyruvate dehydrogenase E1 component subunit alpha: LH20_07700; pyruvate dehydrogenase E1 component subunit beta: LH20_07705.
3) [Dihydrolipoyllysine-residue acetyltransferase] S-acetyldihydrolipoyllysine <=> Acetyl-CoA + Enzyme N6-(dihydrolipoyl)lysine. Acetyl-CoA + Enzyme N6-(dihydrolipoyl)lysine <=> CoA + [Dihydrolipoyllysine-residue acetyltransferase] S-acetyldihydrolipoyllysine (R02569, EC 2.3.1.12). Catalysed by pyruvate dehydrogenase E2 component (dihydrolipoyllysine-residue acetyltransferase): LH20_12785.
  Alternative to steps 1-3: Pyruvate => Acetyl-CoA. Pyruvate + CoA + NAD+ <=> Acetyl-CoA + CO2 + NADH + H+ (R00209, EC 1.2.1.104). Catalysed by pyruvate dehydrogenase E1 component subunit alpha: LH20_07700; pyruvate dehydrogenase E1 component subunit beta: LH20_07705; dihydrolipoyl dehydrogenase: LH20_12780, LH20_16155; pyruvate dehydrogenase E2 component (dihydrolipoyllysine-residue acetyltransferase): LH20_12785. Alternatively: 2 Reduced ferredoxin + Acetyl-CoA + CO2 + 2 H+ <=> 2 Oxidized ferredoxin + Pyruvate + CoA (R01196, EC 1.2.7.11). Catalysed by 2-oxoglutarate/2-oxoacid ferredoxin oxidoreductase subunit alpha: LH20_12660; 2-oxoglutarate/2-oxoacid ferredoxin oxidoreductase subunit beta: LH20_12655.
4) Enzyme N6-(dihydrolipoyl)lysine <=> Enzyme N6-(lipoyl)lysine. Enzyme N6-(dihydrolipoyl)lysine + NAD+ <=> Enzyme N6-(lipoyl)lysine + NADH + H+ (R07618, EC 1.8.1.4). Catalysed by dihydrolipoyl dehydrogenase: LH20_12780, LH20_16155.

CAM (Crassulacean acid metabolism), dark (module M00168, complete in this genome):
1) Phosphoenolpyruvate + CO2 => Oxaloacetate. Orthophosphate + Oxaloacetate <=> H2O + Phosphoenolpyruvate + CO2 (R00345, EC 4.1.1.31). Catalysed by phosphoenolpyruvate carboxylase: LH20_18610.
2) Oxaloacetate <=> (S)-Malate. (S)-Malate + NAD+ <=> Oxaloacetate + NADH + H+ (R00342, EC 1.1.1.37). Catalysed by malate dehydrogenase: LH20_16175.

CAM (Crassulacean acid metabolism), light (module M00169, complete in this genome):
1) (S)-Malate <=> Pyruvate + CO2. (S)-Malate + NADP+ <=> Pyruvate + CO2 + NADPH + H+ (R00216, EC 1.1.1.40). Catalysed by malate dehydrogenase (oxaloacetate-decarboxylating)(NADP+): LH20_21225.
2) Pyruvate <=> Phosphoenolpyruvate. ATP + Pyruvate + Orthophosphate <=> AMP + Phosphoenolpyruvate + Diphosphate (R00206, EC 2.7.9.1). Catalysed by pyruvate, orthophosphate dikinase: LH20_10380.

Further reactions:
  Phosphoenolpyruvate => Pyruvate. ATP + Pyruvate <=> ADP + Phosphoenolpyruvate (R00200, EC 2.7.1.40). Catalysed by pyruvate kinase: LH20_03260.
  Acetate <=> Acetyl adenylate. ATP + Acetate <=> Diphosphate + Acetyl adenylate (R00316, EC 6.2.1.1). Catalysed by acetyl-CoA synthetase: LH20_03565.
  Acetyl adenylate <=> Acetyl-CoA. Acetyl adenylate + CoA <=> AMP + Acetyl-CoA (R00236, EC 6.2.1.1). Catalysed by acetyl-CoA synthetase: LH20_03565.
  Acetyl-CoA => Acetoacetyl-CoA. 2 Acetyl-CoA <=> CoA + Acetoacetyl-CoA (R00238, EC 2.3.1.9). Catalysed by acetyl-CoA C-acetyltransferase: LH20_03575, LH20_06645, LH20_08535, LH20_08595, LH20_12725.
  Acetyl-CoA => (S)-Malate. (S)-Malate + CoA <=> Acetyl-CoA + H2O + Glyoxylate (R00472, EC 2.3.3.9). Catalysed by malate synthase: LH20_08780.
  Acetyl-CoA => Malonyl-CoA. ATP + Acetyl-CoA + HCO3- <=> ADP + Orthophosphate + Malonyl-CoA (R00742, EC 6.4.1.2). Catalysed by acetyl-CoA carboxylase, biotin carboxylase subunit: LH20_08935; acetyl-CoA carboxylase carboxyl transferase subunit alpha: LH20_03630; acetyl-CoA carboxylase carboxyl transferase subunit beta: LH20_12410; acetyl-CoA carboxylase biotin carboxyl carrier protein: LH20_08940.
  Acetyl-CoA => alpha-Isopropylmalate. alpha-Isopropylmalate + CoA <=> Acetyl-CoA + 3-Methyl-2-oxobutanoic acid + H2O (R01213, EC 2.3.3.13). Catalysed by 2-isopropylmalate synthase: LH20_07865.
  (R)-Lactate => Pyruvate. (R)-Lactate + 2 Ferricytochrome c <=> Pyruvate + 2 Ferrocytochrome c + 2 H+ (R00197, EC 1.1.2.4). Catalysed by D-lactate dehydrogenase (cytochrome): LH20_22155.
  Oxaloacetate <=> Phosphoenolpyruvate. ATP + Oxaloacetate <=> ADP + Phosphoenolpyruvate + CO2 (R00341, EC 4.1.1.49). Catalysed by phosphoenolpyruvate carboxykinase (ATP): LH20_16800.
  Phosphoenolpyruvate => Pyruvate. Nucleoside triphosphate + Pyruvate <=> NDP + Phosphoenolpyruvate (R02320, EC 2.7.1.40). Catalysed by pyruvate kinase: LH20_03260.
  (S)-Malate <=> Fumarate. (S)-Malate <=> Fumarate + H2O (R01082, EC 4.2.1.2). Catalysed by fumarate hydratase, class I: LH20_02445; fumarate hydratase, class II: LH20_01135.
  (S)-Lactate => Pyruvate. (S)-Lactate + 2 Ferricytochrome c <=> Pyruvate + 2 Ferrocytochrome c + 2 H+ (R00196, EC 1.1.2.3). Catalysed by L-lactate dehydrogenase (cytochrome): LH20_03000, LH20_08060.
  Acetaldehyde <=> Acetate. Acetaldehyde + NAD+ + H2O <=> Acetate + NADH + H+ (R00710, EC 1.2.1.3). Catalysed by aldehyde dehydrogenase (NAD+): LH20_13080, LH20_16385, LH20_19520.
  Ethanol <=> Acetaldehyde. Ethanol + NAD+ <=> Acetaldehyde + NADH + H+ (R00754, EC 1.1.1.1). Catalysed by S-(hydroxymethyl)glutathione dehydrogenase / alcohol dehydrogenase: LH20_15410, LH20_18655.
  (R)-S-Lactoylglutathione => (R)-Lactate. (R)-S-Lactoylglutathione + H2O <=> Glutathione + (R)-Lactate (R01736, EC 3.1.2.6). Catalysed by hydroxyacylglutathione hydrolase: LH20_02650, LH20_09475.
  (R)-S-Lactoylglutathione <=> Methylglyoxal. (R)-S-Lactoylglutathione <=> Glutathione + Methylglyoxal (R02530, EC 4.4.1.5). Catalysed by lactoylglutathione lyase: LH20_02655, LH20_22160.

Compounds on the reference map, across all species:
Pyruvate; Acetyl-CoA; Acetate; Oxaloacetate; Succinate; Formate; Thiamin diphosphate; Phosphoenolpyruvate; Malonyl-CoA; Acetaldehyde; Fumarate; (S)-Malate; (S)-Lactate; Acetyl phosphate; (R)-Lactate; Acetoacetyl-CoA; (S)-Lactaldehyde; Ethanol; Methylglyoxal; (R)-Lactaldehyde; (R)-2-Hydroxybutane-1,2,4-tricarboxylate; (R)-2-Ethylmalate; alpha-Isopropylmalate; Acetylenedicarboxylate; (R)-S-Lactoylglutathione; 2-Hydroxyethylenedicarboxylate; 2-(alpha-Hydroxyethyl)thiamine diphosphate; Acetyl adenylate; 2-Propylmalate; Enzyme N6-(lipoyl)lysine; Enzyme N6-(dihydrolipoyl)lysine; [Dihydrolipoyllysine-residue acetyltransferase] S-acetyldihydrolipoyllysine

Modules complete in this genome:
  CAM (Crassulacean acid metabolism), dark (M00168)
  Pyruvate oxidation, pyruvate => acetyl-CoA (M00307)
  CAM (Crassulacean acid metabolism), light (M00169)

Related pathways:
  Glycolysis / Gluconeogenesis; Citrate cycle (TCA cycle); Fatty acid biosynthesis; Alanine, aspartate and glutamate metabolism; Glycine, serine and threonine metabolism; Valine, leucine and isoleucine biosynthesis; Lysine biosynthesis; Glyoxylate and dicarboxylate metabolism; Propanoate metabolism; Butanoate metabolism; Nicotinate and nicotinamide metabolism; Biosynthesis of enediyne antibiotics
